Path2Models BMID000000142450: Phenylalanine metabolism
Organism: Lactococcus garvieae (strain Lg2)
2 reactions and 2 genes.
The model assigns no subsystems; reactions are grouped by the KEGG pathway of their KEGG reaction, so a group may be only a fragment of its pathway. Arrows are two-way because the pipeline did not curate directions.

1. acetaldehyde:NAD+ oxidoreductase (CoA-acetylating) (MNXR353_i), EC 1.2.1.10
   H(+) + NADH(2-) + acetyl-CoA(4-) <-> CoA + acetaldehyde + NAD(+)  (intracellular)
   Genes: LCGL_1883
   KEGG R00228

2. 2-phenylacetamide amidohydrolase (MNXR706_i), EC 3.5.1.4
   H(+) + H2O + 2-phenylacetamide <-> H(+) + NH4(+) + phenylacetate  (intracellular)
   Genes: LCGL_0932
   KEGG R02540